One subsystem of AGORA2 Providencia stuartii FDAARGOS 87, a genome-scale metabolic model of Providencia stuartii FDAARGOS 87, version 2.01: 8 reactions and 10 genes.
Reactions are grouped by the subsystem they have in other AGORA2 strains.

reaction | equation | compartment | EC | gene rule | PMID
Acetoacetyl Coenzyme A:Acetate Coa-Transferase | Acetoacetate + ATP + CoA -> Acetoacetyl-CoA + AMP + Diphosphate | cytoplasm | 6.2.1.16 | (Providencia_stuartii_FDAARGOS_87__.RAST.CDS.199 or Providencia_stuartii_FDAARGOS_87__.RAST.CDS.1202) and unknown gene | -
methylisocitrate lyase | (2S,3R)-3-hydroxybutane-1,2,3-tricarboxylate <-> Pyruvate + Succinate | cytoplasm | 4.1.3.30 | Providencia_stuartii_FDAARGOS_87__.RAST.CDS.1099 | -
2-Oxobutanoate formate lyase | 2-Oxobutanoate + CoA -> Formate + Propanoyl-CoA | cytoplasm | 2.3.1.54 | Providencia_stuartii_FDAARGOS_87__.RAST.CDS.1027 or Providencia_stuartii_FDAARGOS_87__.RAST.CDS.3881 | -
2-Methylcitrate Synthase | H2O + Oxaloacetate + Propanoyl-CoA -> 2-methylcitrate(3-) + CoA + H+ | cytoplasm | 2.3.3.5 | Providencia_stuartii_FDAARGOS_87__.RAST.CDS.1100 | -
2-methylcitrate dehydratase | 2-methylcitrate(3-) -> (Z)-but-2-ene-1,2,3-tricarboxylate + H2O | cytoplasm | 4.2.1.79 | Providencia_stuartii_FDAARGOS_87__.RAST.CDS.1101 | -
Phosphate acetyltransferase | phosphate + Propanoyl-CoA -> CoA + Propanoyl phosphate | cytoplasm | 2.3.1.8 | Providencia_stuartii_FDAARGOS_87__.RAST.CDS.867 | -
Propionate kinase | ADP + Propanoyl phosphate <-> ATP + Propionate | cytoplasm | 2.7.2.1 | Providencia_stuartii_FDAARGOS_87__.RAST.CDS.866 | -
Acetate Coenzyme A Ligase (ADP-Forming) | ATP + CoA + Propionate -> ADP + phosphate + Propanoyl-CoA | cytoplasm | 6.2.1.13 | Providencia_stuartii_FDAARGOS_87__.RAST.CDS.2473 and unknown gene | -

Genes: Providencia_stuartii_FDAARGOS_87__.RAST.CDS.199, Providencia_stuartii_FDAARGOS_87__.RAST.CDS.1202, Providencia_stuartii_FDAARGOS_87__.RAST.CDS.2473, Providencia_stuartii_FDAARGOS_87__.RAST.CDS.1101, Providencia_stuartii_FDAARGOS_87__.RAST.CDS.1099, Providencia_stuartii_FDAARGOS_87__.RAST.CDS.1100, Providencia_stuartii_FDAARGOS_87__.RAST.CDS.1027, Providencia_stuartii_FDAARGOS_87__.RAST.CDS.3881, Providencia_stuartii_FDAARGOS_87__.RAST.CDS.866, Providencia_stuartii_FDAARGOS_87__.RAST.CDS.867

Subsystem: Propanoate metabolism